One subsystem of KBase model GCF_000008485.1, a genome-scale metabolic model of Legionella pneumophila subsp. pneumophila str. Philadelphia 1: 3 reactions and 2 genes.
The model file names no subsystems; reactions are grouped by the subsystem or pathway that their identifiers have in BiGG, VMH, KEGG or MetaCyc, so a group may be only a fragment of its pathway.

- L-Alanine <=> D-Alanine in the cytosol. alanine racemase (EC 5.1.1.1), encoded by lpg0739. KEGG R00401.
- 2-Oxoglutarate + D-Alanine <=> Pyruvate + D-Glutamate in the cytosol. D-Alanine:2-oxoglutarate aminotransferase (EC 2.6.1.21), encoded by lpg1510. KEGG R01148.
- ATP + 2 D-Alanine => ADP + Phosphate + H+ + Ala-Ala in the cytosol. D-AlanineD-Alanine ligase (ADP-forming) (EC 6.3.2.4), no gene assigned. KEGG R01150.

Genes: lpg1510, lpg0739

Subsystem: D-Alanine metabolism